L-tryptophan biosynthesis in Streptococcus gallolyticus subsp. gallolyticus DSM 16831
Subsystem of Generated by homology with MetaCyc database (JunGeng/Microbiota-D3), a genome-scale metabolic model of Streptococcus gallolyticus subsp. gallolyticus DSM 16831. It holds 6 reactions and 7 genes.

1. anthranilate synthase, EC 4.1.3.27
   chorismate + L-glutamine ⇌ anthranilate + L-glutamate + H+ + pyruvate  (system)
   Genes: trpE or FOC63_RS07010 or WP_077496442.1
   Rhea 21735; KEGG R00986

2. anthranilate phosphoribosyl transferase;anthranilate phosphoribosyltransferase, EC 2.4.2.18
   N-(5-phosphoribosyl)-anthranilate + diphosphate ⇌ anthranilate + 5-phospho-alpha-D-ribose 1-diphosphate  (system)
   Genes: FOC63_RS07010 or WP_077496442.1
   Rhea 11771; KEGG R01073

3. phosphoribosylanthranilate isomerase, EC 5.3.1.24
   N-(5-phosphoribosyl)-anthranilate → 1-(o-carboxyphenylamino)-1'-deoxyribulose 5'-phosphate  (system)
   Genes: FOC63_RS07025
   Rhea 21541; KEGG R03509

4. indole-3-glycerol phosphate synthase, EC 4.1.1.48
   1-(o-carboxyphenylamino)-1'-deoxyribulose 5'-phosphate + H+ → CO2 + (1S,2R)-1-C-(indol-3-yl)glycerol 3-phosphate + H2O  (system)
   Genes: trpC
   Rhea 23477; KEGG R03508

5. Indole-3-glycerol phosphate lyase;;indoleglycerol phosphate aldolase;indole-3-glycerol phosphate lyase, EC 4.1.2.8
   (1S,2R)-1-C-(indol-3-yl)glycerol 3-phosphate ⇌ D-glyceraldehyde 3-phosphate + indole  (system)
   Genes: WP_077496444.1
   Rhea 14084; KEGG R02340

6. tryptophan synthase;tryptophan synthase beta subunit dimer, EC 4.2.1.122
   indole + L-serine → L-tryptophan + H2O  (system)
   Genes: WP_061458945.1
   Rhea 26435; KEGG R00674

Genes: trpC, WP_061458945.1, WP_077496444.1, trpE, FOC63_RS07010, WP_077496442.1, FOC63_RS07025